Pyruvate metabolism in Pseudomonas syringae
Subsystem of Pseudomonas_syringae_pv__syringae_B728a_SEED_model (roschlec/phdproject), a genome-scale metabolic model of Pseudomonas syringae. It holds 11 reactions and 16 genes.
The model file names no subsystems; reactions are grouped by the subsystem or pathway that their identifiers have in BiGG, VMH, KEGG or MetaCyc, so a group may be only a fragment of its pathway.

1. (S)-Lactate:ferricytochrome-c 2-oxidoreductase (rxn00145_c0), EC 1.1.2.3
   2 Cytochrome c3+ + L-Lactate ⇌ Pyruvate + 2 H+ + 2 Cytochrome c2+  (cytosol_0)
   Genes: fig|205918.64.peg.917

2. ATP:pyruvate,water phosphotransferase (rxn00147_c0), EC 2.7.9.2
   H2O + ATP + Pyruvate → Phosphate + AMP + Phosphoenolpyruvate + 3 H+  (cytosol_0)
   Genes: fig|205918.64.peg.5087 or fig|205918.64.peg.2591 or fig|205918.64.peg.2104

3. phosphate oxaloacetate carboxy lyase adding phosphatephosphoenolpyruvate forming (rxn00251_c0), EC 4.1.1.31
   Phosphate + Oxaloacetate + H+ ⇌ H2O + CO2 + Phosphoenolpyruvate  (cytosol_0)
   Genes: fig|205918.64.peg.1335

4. diphosphate acetate phosphotransferase (rxn00230_c0), EC 2.7.2.12
   PPi + Acetate ⇌ Phosphate + Acetylphosphate  (cytosol_0)
   Genes: fig|205918.64.peg.2722

5. S lactate acetaldehyde lyase formate forming (rxn00542_c0), EC 4.1.2.36
   L-Lactate ⇌ Formate + Acetaldehyde  (cytosol_0)
   Genes: fig|205918.64.peg.4588 or fig|205918.64.peg.844

6. S Lactoylglutathione hydrolase (rxn01274_c0), EC 3.1.2.6
   H2O + (R)-S-Lactoylglutathione → GSH + H+ + D-Lactate  (cytosol_0)
   Genes: fig|205918.64.peg.1776

7. S Lactoylglutathione methylglyoxal lyase isomerizing (rxn01834_c0), EC 4.4.1.5
   (R)-S-Lactoylglutathione ⇌ GSH + 2-Oxopropanal  (cytosol_0)
   Genes: fig|205918.64.peg.3013 or fig|205918.64.peg.5189

8. acetyl CoA glyoxylate C acetyltransferase thioester hydrolysing carboxymethyl forming (rxn00330_c0), EC 2.3.3.9, 4.1.3.2
   H2O + Acetyl-CoA + Glyoxalate → CoA + H+ + L-Malate  (cytosol_0)
   Genes: fig|205918.64.peg.4793

9. (S)-Malate:(acceptor) oxidoreductase (rxn00935_c0), EC 1.1.5.4
   FAD + H+ + L-Malate ⇌ Oxaloacetate + FADH2  (cytosol_0)
   Genes: fig|205918.64.peg.2418 or fig|205918.64.peg.984

10. S malate NAD plus oxidoreductase decarboxylating (rxn00159_c0), EC 1.1.1.38, 1.1.1.39
   NAD + L-Malate → NADH + CO2 + Pyruvate  (cytosol_0)
   Genes: fig|205918.64.peg.1575

11. (S)-Malate:NADP+ oxidoreductase(oxaloacetate-decarboxylating) (rxn00161_c0), EC 1.1.1.40
   NADP + L-Malate → NADPH + CO2 + Pyruvate  (cytosol_0)
   Genes: fig|205918.64.peg.401